Chloroalkane and chloroalkene degradation in an organism or community that the file does not name
Subsystem of target_model_Cluster03_t1pks (kaist-sbml/gem), a genome-scale metabolic model of an organism or community that the file does not name. It holds 3 reactions and 1 gene.

reaction | equation | compartment | EC | gene rule | PMID
cis-1,3-Dichloropropene chlorohydrolase | cis-1,3-Dichloropropene + H2O <=> H+ + cis-3-Chloro-2-propene-1-ol + Chloride | cytoplasm | - | SAP1_RS24755 | -
trans-1,3-Dichloropropene chlorohydrolase | H2O + 1,3-Dichloropropene <=> Chloride + H+ + trans-3-Chloro-2-propene-1-ol | cytoplasm | - | SAP1_RS24755 | -
1,2-Dichloroethane halidohydrolase | H2O + 1,2-Dichloroethane <=> 2-Chloroethanol + H+ + Chloride | cytoplasm | - | SAP1_RS24755 | -